Pentose phosphate pathway in Campylobacter concisus
Subsystem of 199.901 (emmamglass/Bacterial_Pathogens_GENRE_Database), a genome-scale metabolic model of Campylobacter concisus. It holds 11 reactions and 13 genes.
The model file names no subsystems; reactions are grouped by the subsystem or pathway that their identifiers have in BiGG, VMH, KEGG or MetaCyc, so a group may be only a fragment of its pathway.
Gene identifiers with a prefix, such as cco:CCC13826_2228, appear to be sequence matches in KEGG and can belong to other species.

- ribose-5-phosphate <-> D-Ribulose5-phosphate in the cytosol. 5-phosphoribose isomerase (EC 5.3.1.6), encoded by cco:CCC13826_2228 or pcay:FRD00_24375.
- NADP + 6-Phospho-D-gluconate <-> NADPH + CO2 + D-Ribulose5-phosphate in the cytosol. Phosphogluconate Dehydrogenase (Decarboxylating) (EC 1.1.1.351, 1.1.1.44), encoded by snu:SPNA45_01674.
- D-Ribulose5-phosphate <-> D-Xylulose5-phosphate in the cytosol. Erythrose-4-Phosphate Epimerase (EC 5.1.3.1), encoded by cco:CCC13826_1342.
- D-Xylulose5-phosphate + alpha-D-Ribose 5-phosphate <-> Glyceraldehyde3-phosphate + Sedoheptulose7-phosphate in the cytosol. Transketolase (EC 2.2.1.1), encoded by cco:CCC13826_1735.
- deoxyribose-5-phosphate <-> Acetaldehyde + Glyceraldehyde3-phosphate in the cytosol. 2-Deoxy-D-Ribose-5-Phosphate Acetaldehyde-Lyase (D-Glyceraldehyde-3-Phosphate-Forming) (EC 4.1.2.4), encoded by tid:Thein_0176.
- D-Xylulose5-phosphate + D-Erythrose4-phosphate <-> Glyceraldehyde3-phosphate + 6-O-phosphonato-beta-D-fructofuranose in the cytosol. D-Fructose 6-phosphate:D-glyceraldehyde-3-phosphate glycolaldehyde transferase (EC 2.2.1.1), encoded by cco:CCC13826_1735.
- Glyceraldehyde3-phosphate + Sedoheptulose7-phosphate <-> D-fructose-6-phosphate + D-Erythrose4-phosphate in the cytosol. Transaldolase (EC 2.2.1.2), encoded by cco:CCC13826_1583.
- GLCN + ATP <-> 6-Phospho-D-gluconate + ADP + H+ in the cytosol. Gluconokinase (EC 2.7.1.12), encoded by psj:PSJM300_09350.
- ATP + ribose-5-phosphate <-> AMP + H+ + PRPP in the cytosol. 5-phosphoribose pyrophosphorylase (EC 2.7.6.1), encoded by cco:CCC13826_1015.
- Ribose 1-phosphate <-> alpha-D-Ribose 5-phosphate in the cytosol. Phosphoglucomutase (EC 5.4.2.2, 5.4.2.7), encoded by cco:CCC13826_0666 or stur:STURON_00823.
- ATP + Glycerate <-> ADP + H+ + 2-Phospho-D-glycerate in the cytosol. ATP:(R)-glycerate 2-phosphotransferase (EC 2.7.1.-, 2.7.1.165, 2.7.1.31), encoded by cco:CCC13826_2189 or tni:TVNIR_3182.

Genes: cco:CCC13826_2228, pcay:FRD00_24375, psj:PSJM300_09350, cco:CCC13826_1015, tid:Thein_0176, snu:SPNA45_01674, cco:CCC13826_0666, stur:STURON_00823, cco:CCC13826_2189, tni:TVNIR_3182, cco:CCC13826_1735, cco:CCC13826_1583, cco:CCC13826_1342